One subsystem of Renz2020 - GEM of Human alveolar macrophage with SARS-CoV-2 (MSBIDynamics/HMPV-Host-VBOF), a genome-scale metabolic model of an organism or community that the file does not name: 15 reactions.
The model file names no subsystems; reactions are grouped by the subsystem or pathway that their identifiers have in BiGG, VMH, KEGG or MetaCyc, so a group may be only a fragment of its pathway.

reaction | equation | compartment | EC | gene rule | PMID
Alpha-mannosidase | 2 H2O + (alpha-D-mannosyl)2-beta-D-mannosyl-N-acetylglucosamine → 2 D-Mannose + Beta-1,4-mannose-N-acetylglucosamine | cytoplasm | - | - | -
Endo-beta-N-acetylglucosaminidase | H2O + De-Fuc form of PA6 (w/o peptide linkage) → N-Acetyl-D-glucosamine + De-Fuc, reducing GlcNAc removed form of PA6 (w/o peptide linkage) | cytoplasm | - | - | -
SIAASE | 2 H2O + De-Fuc, reducing GlcNAc removed form of PA6 (w/o peptide linkage) → 2 N-Acetylneuraminate + De-Fuc, reducing GlcNAc removed, de-Sia form of PA6 (w/o peptide linkage) | cytoplasm | - | - | -
Endo-beta-N-acetylglucosaminidase | H2O + N2m2nmasn (w/o peptide linkage) → N-Acetyl-D-glucosamine + Reducing GlcNAc removed form of n2m2nmasn (w/o peptide) | cytoplasm | - | - | -
Alpha-fucosidase, extracellular | H2O + PA6 → fuc-L + De-Fuc form of PA6 | extracellular | - | - | -
Alpha-fucosidase, lysosomal | H2O + PA6 → fuc-L + De-Fuc form of PA6 | lysosome | - | - | -
Glycosylasparaginase, lysosomal | H2O + De-Fuc form of PA6 → Asn-X-Ser/Thr + De-Fuc form of PA6 (w/o peptide linkage) | lysosome | - | - | -
Glycosylasparaginase, lysosomal | H2O + N-Acetyl-beta-D-glucosaminyl-1,2-alpha-D-mannosyl-1,3-(N-acetyl-beta-D-glucosaminyl-1,2-alpha-D-mannosyl-1,6)-(N-acetyl-beta-D-glucosaminyl-1,4)-beta-D-mannosyl-1,4-N-acetyl-beta-D-glucosaminyl-R → Asn-X-Ser/Thr + N2m2nmasn (w/o peptide linkage) | lysosome | - | - | -
Endo-beta-N-acetylglucosaminidase, lysosomal | H2O + N2m2nmasn (w/o peptide linkage) → N-Acetyl-D-glucosamine + Reducing GlcNAc removed form of n2m2nmasn (w/o peptide) | lysosome | - | - | -
Beta-N-acetylhexosaminidase, lysosomal | 3 H2O + Reducing GlcNAc removed form of n2m2nmasn (w/o peptide) → 3 N-Acetyl-D-glucosamine + (alpha-D-mannosyl)2-beta-D-mannosyl-N-acetylglucosamine | lysosome | - | - | -
Alpha-mannosidase, lysosomal | 2 H2O + (alpha-D-mannosyl)2-beta-D-mannosyl-N-acetylglucosamine → 2 D-Mannose + Beta-1,4-mannose-N-acetylglucosamine | lysosome | - | - | -
Beta-mannosidase, lysosomal | H2O + Beta-1,4-mannose-N-acetylglucosamine → N-Acetyl-D-glucosamine + D-Mannose | lysosome | - | - | -
Sialidase, lysosomal | 2 H2O + De-Fuc, reducing GlcNAc removed form of PA6 (w/o peptide linkage) → 2 N-Acetylneuraminate + De-Fuc, reducing GlcNAc removed, de-Sia form of PA6 (w/o peptide linkage) | lysosome | - | - | -
Beta-galactosidase, lysosomal | 2 H2O + De-Fuc, reducing GlcNAc removed, de-Sia form of PA6 (w/o peptide linkage) → 2 D-Galactose + De-Fuc, reducing GlcNAc removed, de-Sia, de-Gal form of PA6 (w/o peptide linkage) | lysosome | - | - | -
Beta-N-acetylhexosaminidase, lysosomal | 2 H2O + De-Fuc, reducing GlcNAc removed, de-Sia, de-Gal form of PA6 (w/o peptide linkage) → 2 N-Acetyl-D-glucosamine + (alpha-D-mannosyl)2-beta-D-mannosyl-N-acetylglucosamine | lysosome | - | - | -

Subsystem: N-Glycan Degradation